Cardiolipin Biosynthesis CL(12:0/16:0/21:0/i-22:0) (SMP0190730)

Organism: Homo sapiens
Category: Metabolite Pathway / Metabolic

Description:
Cardiolipin (CL) is an important component of the inner mitochondrial membrane where it constitutes about 20% of the total lipid composition. It is essential for the optimal function of numerous enzymes that are involved in mitochondrial energy metabolism (Wikipedia). Cardiolipin biosynthesis occurs mainly in the mitochondria, but there also exists an alternative synthesis route for CDP-diacylglycerol that takes place in the endoplasmic reticulum. This second route may supplement this pathway. All membrane-localized enzymes are coloured dark green in the image. First, dihydroxyacetone phosphate (or glycerone phosphate) from glycolysis is used by the cytosolic enzyme glycerol-3-phosphate dehydrogenase [NAD(+)] to synthesize sn-glycerol 3-phosphate. Second, the mitochondrial outer membrane enzyme glycerol-3-phosphate acyltransferase esterifies an acyl-group to the sn-1 position of sn-glycerol 3-phosphate to form 1-acyl-sn-glycerol 3-phosphate (lysophosphatidic acid or LPA). Third, the enzyme 1-acyl-sn-glycerol-3-phosphate acyltransferase converts LPA into phosphatidic acid (PA or 1,2-diacyl-sn-glycerol 3-phosphate) by esterifying an acyl-group to the sn-2 position of the glycerol backbone. PA is then transferred to the inner mitochondrial membrane to continue cardiolipin synthesis. Fourth, magnesium-dependent phosphatidate cytidylyltransferase catalyzes the conversion of PA into CDP-diacylglycerol. Fifth, CDP-diacylglycerol--glycerol-3-phosphate 3-phosphatidyltransferase synthesizes phosphatidylglycerophosphate (PGP). Sixth, phosphatidylglycerophosphatase and protein-tyrosine phosphatase dephosphorylates PGP to form phosphatidylglycerol (PG). Last, cardiolipin synthase catalyzes the synthesis of cardiolipin by transferring a phosphatidyl group from a second CDP-diacylglycerol to PG. It requires a divalent metal cation cofactor.

References:
PMID 16678169, PMID 21173190, PMID 22409430, PMID 18238778, PMID 16460752, PMID 24549054, PMID 7772607, PMID 14702039, PMID 17974005